Alanine and Aspartate Metabolism in an organism or community that the file does not name
Subsystem of SRR9275076.asm1 (Gibbons-Lab/2021_microbiome_course_data), a genome-scale metabolic model of an organism or community that the file does not name. It holds 7 reactions and 11 genes.
The model file names no subsystems; reactions are grouped by the subsystem or pathway that their identifiers have in BiGG, VMH, KEGG or MetaCyc, so a group may be only a fragment of its pathway.

1. Alanine racemase, EC 5.1.1.1
   L-Alanine <=> D-Alanine  (cytosol)
   Genes: k141_32_36 or k141_37_528

2. L-alanine transaminase, EC 2.6.1.2
   2-Oxoglutarate + L-Alanine <=> L-Glutamate + Pyruvate  (cytosol)
   Genes: k141_25_79 or k141_36_13

3. Aspartate transaminase, EC 2.6.1.1
   2-Oxoglutarate + L-Aspartate <=> L-Glutamate + Oxaloacetate  (cytosol)
   Genes: k141_25_79 or k141_36_13 or k141_37_230 or k141_37_279

4. Aspartate racemase, EC 5.1.1.13
   D-Aspartate <=> L-Aspartate  (cytosol)
   Genes: k141_27_118

5. Asparagine synthase (glutamine-hydrolysing), EC 6.3.5.4
   L-Aspartate + ATP + L-Glutamine + H2O => AMP + L-Asparagine + L-Glutamate + H+ + Diphosphate  (cytosol)
   Genes: k141_22_100 or k141_27_108

6. L-asparaginase, EC 3.5.1.1, 3.5.1.38, 3.5.5.4
   L-Asparagine + H2O => L-Aspartate + Ammonium  (cytosol)
   Genes: k141_15_22 or k141_22_100 or k141_27_108 or k141_37_64

7. Asparagine synthetase, EC 6.3.1.1, 6.3.5.4
   L-Aspartate + ATP + Ammonium => AMP + L-Asparagine + H+ + Diphosphate  (cytosol)
   Genes: k141_27_108

Genes: k141_32_36, k141_37_528, k141_25_79, k141_36_13, k141_15_22, k141_22_100, k141_27_108, k141_37_64, k141_27_118, k141_37_230, k141_37_279